A KEGG organism pathway
Organism: Scophthalmus maximus (turbot) (Eukaryotes > Animals > Fishes > other Teleostei)
Derived from the reference map by orthology, which does not show that the pathway is active here.

Reactions
epsilon-Caprolactone => 6-Hydroxyhexanoic acid. epsilon-Caprolactone + H2O <=> 6-Hydroxyhexanoic acid (R03751, EC 3.1.1.17). Catalysed by gluconolactonase: rgn (118309049).
6-Hydroxyhexanoic acid => Adipate semialdehyde. 6-Hydroxyhexanoic acid + NADP+ <=> Adipate semialdehyde + NADPH + H+ (R05231, EC 1.1.1.2). Catalysed by alcohol dehydrogenase (NADP+): akr1a1a (118313823), akr1a1b (118318866).
1-Hydroxymethylnaphthalene => 1-Naphthaldehyde. 1-Hydroxymethylnaphthalene + NAD+ <=> 1-Naphthaldehyde + NADH + H+ (R06917, EC 1.1.1.1). Catalysed by S-(hydroxymethyl)glutathione dehydrogenase / alcohol dehydrogenase: 118285986, 118285987, 118319296, 118319297.
(2-Naphthyl)methanol => 2-Naphthaldehyde. (2-Naphthyl)methanol + NAD+ <=> 2-Naphthaldehyde + NADH + H+ (R06927, EC 1.1.1.1). Catalysed by S-(hydroxymethyl)glutathione dehydrogenase / alcohol dehydrogenase: 118285986, 118285987, 118319296, 118319297.

This pathway is Degradation of aromatic compounds - Scophthalmus maximus (turbot).
KEGG pathway smau01220
Class: Pathway map

Microorganisms are known to be capable of degrading diverse chemical substances including man-made chemicals in the environment that are mostly aromatic compounds. This diagram illustrates combination patterns of reaction modules for biodegradation of aromatic compounds, consisting of three main types of ring dihydroxylation modules, followed by meta- or ortho-cleavage modules, together with an optional preprocessing module for converting methyl group to carboxyl group on the aromatic ring.
